A KEGG organism pathway
Organism: Paenibacillus sp. CAA11 (Prokaryotes > Bacteria > Bacilli > Paenibacillus)
Genes are placed on KEGG's reference pathway by orthology. The organism may not use every step.
Only part of this genome's gene assignments is listed here.

Reactions:
Uroporphyrinogen III => Precorrin 2. 2 S-Adenosyl-L-methionine + Uroporphyrinogen III <=> 2 S-Adenosyl-L-homocysteine + Precorrin 2 (R03194, EC 2.1.1.107). Catalysed by uroporphyrinogen III methyltransferase / synthase: cobA (DCC85_17090).
Hydroxymethylbilane => Uroporphyrinogen III. Hydroxymethylbilane <=> Uroporphyrinogen III + H2O (R03165, EC 4.2.1.75). Catalysed by uroporphyrinogen III methyltransferase / synthase: cobA.

The pathway described above: Porphyrin metabolism - Paenibacillus sp. CAA11
KEGG pathway pacl00860
Class: Metabolism > Metabolism of cofactors and vitamins
